Rubiscoshunt in an organism or community that the file does not name
Subsystem of PlantCoreMetabolism v1.3.0 (cropsinsilico/tissue-specific-FBA-models), a genome-scale metabolic model of an organism or community that the file does not name. It holds 14 reactions and 90 genes.

reaction | equation | compartment | EC | gene rule | PMID
RIBULP3EPIM_RXN_c: RIBULP3EPIM-RXN:ribulose phosphate 3-epimerase | RIBULOSE-5P ⇌ XYLULOSE-5-PHOSPHATE | cytoplasm | 5.1.3.1 | Glyma.19G088400 or Glyma.05G025300 or Glyma.17G101700 or Glyma.16G059000 | -
3PGAREARR_RXN_c: 3PGAREARR-RXN:Phosphoglycerate mutase | 3-Phosphoglycerate ⇌ 2-PG | cytoplasm | 5.4.2.1 | Glyma.18G279400 or Glyma.18G219100 or Glyma.09G270500 | -
2PGADEHYDRAT_RXN_c: 2PGADEHYDRAT-RXN:Phosphopyruvate hydratase | 2-PG ⇌ H2O + PHOSPHO-ENOL-PYRUVATE | cytoplasm | 4.2.1.11 | Glyma.09G153900 or Glyma.04G157000 or Glyma.15G207600 or Glyma.19G068500 or Glyma.06G208200 or Glyma.14G009600 or Glyma.15G235300 or Glyma.19G190900 or Glyma.03G190500 or Glyma.16G204600 or Glyma.04G173400 or Glyma.02G304200 or Glyma.04G144300 | -
PEPDEPHOS_RXN_c: PEPDEPHOS-RXN:Pyruvate kinase | 0.5 aADP + 0.5 ADP + 0.85 H+ + PHOSPHO-ENOL-PYRUVATE → Pyruvate + 0.65 ATP + 0.35 aATP | cytoplasm | 2.7.1.40 | Glyma.10G201100 or Glyma.20G164500 or Glyma.19G190100 or Glyma.20G136200 or Glyma.16G152300 or Glyma.20G211200 or Glyma.08G226500 or Glyma.11G041900 or Glyma.05G095000 or Glyma.19G000700 or Glyma.10G141600 or Glyma.20G189300 or Glyma.20G024800 or Glyma.12G072800 or Glyma.16G173100 or Glyma.13G149800 or Glyma.02G165000 or Glyma.02G071100 or Glyma.10G178900 or Glyma.02G071000 or Glyma.10G227800 or Glyma.01G200200 or Glyma.03G189700 or Glyma.05G098000 or Glyma.09G126300 or Glyma.10G255100 or Glyma.02G165300 or Glyma.05G000700 or Glyma.13G061000 or Glyma.10G065000 or Glyma.07G224800 | -
RIBULOSE_BISPHOSPHATE_CARBOXYLASE_RXN_p: RIBULOSE-BISPHOSPHATE-CARBOXYLASE-RXN:Ribulose-bisphosphate carboxylase | H2O + D-RIBULOSE-15-P2 + CARBON-DIOXIDE → 2 3-Phosphoglycerate + 2 H+ | plastid | 4.1.1.39 | Glyma.13G046200 or Glyma.18G182300 or Glyma.14G089500 or Glyma.19G046600 or Glyma.19G046800 or Glyma.19G046900 or Glyma.18G296900 or Glyma.12G061600 or Glyma.13G097100 or Glyma.19G047000 or Glyma.18G182200 or Glyma.08G365300 | -
3PGAREARR_RXN_p: 3PGAREARR-RXN:Phosphoglycerate mutase | 3-Phosphoglycerate ⇌ 2-PG | plastid | 5.4.2.1 | Glyma.18G279400 or Glyma.18G219100 or Glyma.09G270500 | -
2PGADEHYDRAT_RXN_p: 2PGADEHYDRAT-RXN:Phosphopyruvate hydratase | 2-PG ⇌ PHOSPHO-ENOL-PYRUVATE + H2O | plastid | 4.2.1.11 | Glyma.09G153900 or Glyma.04G157000 or Glyma.15G207600 or Glyma.19G068500 or Glyma.06G208200 or Glyma.14G009600 or Glyma.15G235300 or Glyma.19G190900 or Glyma.03G190500 or Glyma.16G204600 or Glyma.04G173400 or Glyma.02G304200 or Glyma.04G144300 | -
PEPDEPHOS_RXN_p: PEPDEPHOS-RXN:Pyruvate kinase | 0.9 H+ + 0.8 ADP + PHOSPHO-ENOL-PYRUVATE + 0.2 aADP → 0.1 aATP + 0.9 ATP + Pyruvate | plastid | 2.7.1.40 | Glyma.10G201100 or Glyma.20G164500 or Glyma.19G190100 or Glyma.20G136200 or Glyma.16G152300 or Glyma.20G211200 or Glyma.08G226500 or Glyma.11G041900 or Glyma.05G095000 or Glyma.19G000700 or Glyma.10G141600 or Glyma.20G189300 or Glyma.20G024800 or Glyma.12G072800 or Glyma.16G173100 or Glyma.13G149800 or Glyma.02G165000 or Glyma.02G071100 or Glyma.10G178900 or Glyma.02G071000 or Glyma.10G227800 or Glyma.01G200200 or Glyma.03G189700 or Glyma.05G098000 or Glyma.09G126300 or Glyma.10G255100 or Glyma.02G165300 or Glyma.05G000700 or Glyma.13G061000 or Glyma.10G065000 or Glyma.07G224800 | -
PHOSPHORIBULOKINASE_RXN_p: PHOSPHORIBULOKINASE-RXN:Phosphoribulokinase | 0.9 ATP + RIBULOSE-5P + 0.1 aATP → 0.2 aADP + 0.9 H+ + 0.8 ADP + D-RIBULOSE-15-P2 | plastid | 2.7.1.19 | Glyma.09G210900 or Glyma.01G010200 | -
1TRANSKETO_RXN_p: 1TRANSKETO-RXN:Transketolase | D-SEDOHEPTULOSE-7-P + Glyceraldehyde3-phosphate ⇌ RIBOSE_5P + XYLULOSE-5-PHOSPHATE | plastid | 2.2.1.1 | Glyma.03G027500 or Glyma.10G293500 or Glyma.20G243500 or Glyma.11G118700 or Glyma.01G120200 | -
RIB5PISOM_RXN_p: RIB5PISOM-RXN:Ribose 5-phosphate epimerase | RIBOSE_5P ⇌ RIBULOSE-5P | plastid | 5.3.1.6 | Glyma.03G246300 or Glyma.15G136200 or Glyma.09G030500 or Glyma.08G214700 or Glyma.19G243000 or Glyma.10G265400 or Glyma.20G125200 or Glyma.19G243800 | -
RIBULP3EPIM_RXN_p: RIBULP3EPIM-RXN:ribulose phosphate 3-epimerase | RIBULOSE-5P ⇌ XYLULOSE-5-PHOSPHATE | plastid | 5.1.3.1 | Glyma.19G088400 or Glyma.05G025300 or Glyma.17G101700 or Glyma.16G059000 | -
2TRANSKETO_RXN_p: 2TRANSKETO-RXN:Transketolase | XYLULOSE-5-PHOSPHATE + ERYTHROSE-4P ⇌ FRUCTOSE-6P + Glyceraldehyde3-phosphate | plastid | 2.2.1.1 | - | -
TRANSALDOL_RXN_p: TRANSALDOL-RXN:Transaldolase | Glyceraldehyde3-phosphate + D-SEDOHEPTULOSE-7-P ⇌ FRUCTOSE-6P + ERYTHROSE-4P | plastid | 2.2.1.2 | Glyma.08G362900 or Glyma.17G138600 or Glyma.18G139200 or Glyma.05G199800 or Glyma.18G299100 or Glyma.03G072600 or Glyma.02G189100 or Glyma.05G056400 or Glyma.15G205300 or Glyma.08G277700 or Glyma.20G243500 or Glyma.13G043400 or Glyma.08G007300 or Glyma.10G293500 | -

Genes: Glyma.13G046200, Glyma.18G182300, Glyma.14G089500, Glyma.19G046600, Glyma.19G046800, Glyma.19G046900, Glyma.18G296900, Glyma.12G061600, Glyma.13G097100, Glyma.19G047000, Glyma.18G182200, Glyma.08G365300, Glyma.18G279400, Glyma.18G219100, Glyma.09G270500, Glyma.03G027500, Glyma.10G293500, Glyma.20G243500, Glyma.11G118700, Glyma.01G120200, Glyma.19G088400, Glyma.05G025300, Glyma.17G101700, Glyma.16G059000, Glyma.10G201100, Glyma.20G164500, Glyma.19G190100, Glyma.20G136200, Glyma.16G152300, Glyma.20G211200, Glyma.08G226500, Glyma.11G041900, Glyma.05G095000, Glyma.19G000700, Glyma.10G141600, Glyma.20G189300, Glyma.20G024800, Glyma.12G072800, Glyma.16G173100, Glyma.13G149800, Glyma.02G165000, Glyma.02G071100, Glyma.10G178900, Glyma.02G071000, Glyma.10G227800, Glyma.01G200200, Glyma.03G189700, Glyma.05G098000, Glyma.09G126300, Glyma.10G255100, Glyma.02G165300, Glyma.05G000700, Glyma.13G061000, Glyma.10G065000, Glyma.07G224800, Glyma.08G362900, Glyma.17G138600, Glyma.18G139200, Glyma.05G199800, Glyma.18G299100, Glyma.03G072600, Glyma.02G189100, Glyma.05G056400, Glyma.15G205300, Glyma.08G277700, Glyma.13G043400, Glyma.08G007300, Glyma.09G210900, Glyma.01G010200, Glyma.09G153900, Glyma.04G157000, Glyma.15G207600, Glyma.19G068500, Glyma.06G208200, Glyma.14G009600, Glyma.15G235300, Glyma.19G190900, Glyma.03G190500, Glyma.16G204600, Glyma.04G173400, Glyma.02G304200, Glyma.04G144300, Glyma.03G246300, Glyma.15G136200, Glyma.09G030500, Glyma.08G214700, Glyma.19G243000, Glyma.10G265400, Glyma.20G125200, Glyma.19G243800